Organism: Mus musculus
Category: Metabolic
Propagated by homology from PW037824

## Reactions among these elements
1. Dihydroxyacetone phosphate + NADH => Glycerol 3-phosphate + NAD; catalysed by Glycerol-3-phosphate dehydrogenase [NAD(+)], cytoplasmic (Gpd1)
2. Docosadienoyl-CoA + Glycerol 3-phosphate => Coenzyme A + LysoPA(22:2(13Z,16Z)/0:0); catalysed by Glycerol-3-phosphate acyltransferase (Gpam)
3. LysoPA(22:2(13Z,16Z)/0:0) + Dihomo-γ-Linolenoyl-CoA => Coenzyme A + PA(22:2(13Z,16Z)/20:3(8Z,11Z,14Z)); catalysed by 1-Acyl-sn-glycerol-3-phosphate acyltransferase
4. PA(22:2(13Z,16Z)/20:3(8Z,11Z,14Z)) + Water => DG(22:2(13Z,16Z)/20:3(8Z,11Z,14Z)/0:0) + Phosphate; catalysed by Phosphatidate phosphatase
5. DG(22:2(13Z,16Z)/20:3(8Z,11Z,14Z)/0:0) + α-Linolenoyl-CoA => TG(22:2(13Z,16Z)/20:3(8Z,11Z,14Z)/18:3(9Z,12Z,15Z)) + Coenzyme A; catalysed by Diacylglycerol O-acyltransferase

## Proteins
Glycerol-3-phosphate dehydrogenase [NAD(+)], cytoplasmic (Gpd1, P13707)

## Metabolites
Coenzyme A; DG(22:2(13Z,16Z)/20:3(8Z,11Z,14Z)/0:0); Dihomo-γ-Linolenoyl-CoA; Dihydroxyacetone phosphate; Docosadienoyl-CoA; Glycerol 3-phosphate; Hydrogen Ion; LysoPA(22:2(13Z,16Z)/0:0); NAD; NADH; PA(22:2(13Z,16Z)/20:3(8Z,11Z,14Z)); Phosphate; TG(22:2(13Z,16Z)/20:3(8Z,11Z,14Z)/18:3(9Z,12Z,15Z)); Water; α-Linolenoyl-CoA

## Description
A triglyceride (TG, triacylglycerol, TAG, or triacylglyceride) is an ester derived from glycerol and three fatty acids. Triglycerides are the main constituents of body fat in humans and other animals, as well as vegetable fat. They are also present in the blood to enable the bidirectional transference of adipose fat and blood glucose from the liver, and are a major component of human skin oils. (Wikipedia) De novo biosynthesis of triglycerides is also known as the phosphatidic acid pathway, and it is mainly associated with the liver and adipose tissue. All membrane-localized enzymes are coloured dark green in the image. First, dihydroxyacetone phosphate (or glycerone phosphate) from glycolysis is used by the cytosolic enzyme glycerol-3-phosphate dehydrogenase [NAD(+)] to synthesize sn-glycerol 3-phosphate. Second, the mitochondrial outer membrane enzyme glycerol-3-phosphate acyltransferase esterifies an acyl-group to the sn-1 position of sn-glycerol 3-phosphate to form 1-acyl-sn-glycerol 3-phosphate (lysophosphatidic acid or LPA). The next three steps are localized to the endoplasmic reticulum membrane. The enzyme 1-acyl-sn-glycerol-3-phosphate acyltransferase converts LPA into phosphatidic acid (1,2-diacyl-sn-glycerol 3-phosphate) by esterifying an acyl-group to the sn-2 position of the glycerol backbone. Next, magnesium-dependent phosphatidate phosphatase catalyzes the conversion of phosphatidic acid into diacylglycerol. Last, the enzyme diacylglycerol O-acyltransferase synthesizes triacylglycerol from diacylglycerol and a fatty acyl-CoA.

Pathway: De Novo Triacylglycerol Biosynthesis TG(22:2(13Z,16Z)/20:3(8Z,11Z,14Z)/18:3(9Z,12Z,15Z)) (PW147181)